SRR9275004.asm1 (Gibbons-Lab/2021_microbiome_course_data): NAD Metabolism
Organism: an organism or community that the file does not name
3 reactions and 2 genes.
The model file names no subsystems; reactions are grouped by the subsystem or pathway that their identifiers have in BiGG, VMH, KEGG or MetaCyc, so a group may be only a fragment of its pathway.

1. Deamino-NAD+ nucleotidohydrolase (DNADDP), EC 3.6.1.22, 3.6.1.9
   Deamino-NAD+ + H2O → AMP + 2 H+ + Nicotinate D-ribonucleotide  (cytosol)
   Genes: k141_70_18

2. Nicotinate-mononucleotide adenylyltransferase (NADS2), EC 6.3.5.1
   ATP + Deamino-NAD+ + L-Glutamine + H2O → AMP + L-Glutamate + H+ + Nicotinamide adenine dinucleotide + Diphosphate  (cytosol)
   Genes: k141_0_14

3. NMN synthetase (NMNS), EC 2.4.2.12
   H+ + Nicotinamide + 5-Phospho-alpha-D-ribose 1-diphosphate → NMN + Diphosphate  (cytosol)